Methylglyoxal Metabolism in an organism or community that the file does not name
Subsystem of D3R19 (sirno/niche_expansion_data), a genome-scale metabolic model of an organism or community that the file does not name. It holds 3 reactions and 3 genes.
The model file names no subsystems; reactions are grouped by the subsystem or pathway that their identifiers have in BiGG, VMH, KEGG or MetaCyc, so a group may be only a fragment of its pathway.

1. Hydroxyacylglutathione hydrolase, EC 3.1.2.6
   H2O + (R)-S-Lactoylglutathione => Reduced glutathione + H+ + D-Lactate  (cytosol)
   Genes: SEED_fig_6666666_289145_peg_909

2. Methylglyoxal synthase, EC 4.2.3.3
   Dihydroxyacetone phosphate => Methylglyoxal + Phosphate  (cytosol)
   Genes: SEED_fig_6666666_289145_peg_2931 (can also be spontaneous)

3. Aldose reductase (methylglyoxal), EC 1.1.1.-
   H+ + Methylglyoxal + NADPH => Acetol + NADP+  (cytosol)
   Genes: SEED_fig_6666666_289145_peg_3368

Genes: SEED_fig_6666666_289145_peg_3368, SEED_fig_6666666_289145_peg_909, SEED_fig_6666666_289145_peg_2931